modelSCE_Inulinase (edkerk/pcSecYeastSpecies): Reactions with no subsystem (part 107 of 128)
Organism: Saccharomyces cerevisiae S288C
21267 reactions and 874 genes.

- 1766 H2O + 883 ATP + 883 GTP + 32 Ala-tRNA(Ala) + 21 Arg-tRNA(Arg) + 19 Asn-tRNA(Asn) + 21 Asp-tRNA(Asp) + 7 Cys-tRNA(Cys) + 18 Gln-tRNA(Gln) + 30 Glu-tRNA(Glu) + 29 Gly-tRNA(Gly) + 21 His-tRNA(His) + 31 Ile-tRNA(Ile) + 44 Leu-tRNA(Leu) + 26 Lys-tRNA(Lys) + 9 Met-tRNA(Met) + 16 Phe-tRNA(Phe) + 17 Pro-tRNA(Pro) + 23 Ser-tRNA(Ser) + 25 Thr-tRNA(Thr) + 5 Trp-tRNA(Trp) + 13 Tyr-tRNA(Tyr) + 34 Val-tRNA(Val) → 1766 H+ + 1766 phosphate + 883 ADP + 883 GDP + 32 tRNA(Ala) + 21 tRNA(Arg) + 19 tRNA(Asn) + 21 tRNA(Asp) + 7 tRNA(Cys) + 18 tRNA(Gln) + 30 tRNA(Glu) + 29 tRNA(Gly) + 21 tRNA(His) + 31 tRNA(Ile) + 44 tRNA(Leu) + 26 tRNA(Lys) + 9 tRNA(Met) + 16 tRNA(Phe) + 17 tRNA(Pro) + 23 tRNA(Ser) + 25 tRNA(Thr) + 5 tRNA(Trp) + 13 tRNA(Tyr) + 34 tRNA(Val) + YOL059W_peptide in the cytoplasm. r_YOL059W_peptide_translation, no gene assigned.
- 1990 H2O + 995 ATP + 995 GTP + 37 Ala-tRNA(Ala) + 20 Arg-tRNA(Arg) + 23 Asn-tRNA(Asn) + 29 Asp-tRNA(Asp) + 7 Cys-tRNA(Cys) + 21 Gln-tRNA(Gln) + 18 Glu-tRNA(Glu) + 32 Gly-tRNA(Gly) + 11 His-tRNA(His) + 40 Ile-tRNA(Ile) + 41 Leu-tRNA(Leu) + 26 Lys-tRNA(Lys) + 11 Met-tRNA(Met) + 14 Phe-tRNA(Phe) + 27 Pro-tRNA(Pro) + 57 Ser-tRNA(Ser) + 37 Thr-tRNA(Thr) + 2 Trp-tRNA(Trp) + 12 Tyr-tRNA(Tyr) + 32 Val-tRNA(Val) → 1990 H+ + 1990 phosphate + 995 ADP + 995 GDP + 37 tRNA(Ala) + 20 tRNA(Arg) + 23 tRNA(Asn) + 29 tRNA(Asp) + 7 tRNA(Cys) + 21 tRNA(Gln) + 18 tRNA(Glu) + 32 tRNA(Gly) + 11 tRNA(His) + 40 tRNA(Ile) + 41 tRNA(Leu) + 26 tRNA(Lys) + 11 tRNA(Met) + 14 tRNA(Phe) + 27 tRNA(Pro) + 57 tRNA(Ser) + 37 tRNA(Thr) + 2 tRNA(Trp) + 12 tRNA(Tyr) + 32 tRNA(Val) + YOL061W_peptide in the cytoplasm. r_YOL061W_peptide_translation, no gene assigned.
- 1434 H2O + 717 ATP + 717 GTP + 26 Ala-tRNA(Ala) + 14 Arg-tRNA(Arg) + 16 Asn-tRNA(Asn) + 28 Asp-tRNA(Asp) + 6 Cys-tRNA(Cys) + 12 Gln-tRNA(Gln) + 19 Glu-tRNA(Glu) + 29 Gly-tRNA(Gly) + 11 His-tRNA(His) + 25 Ile-tRNA(Ile) + 35 Leu-tRNA(Leu) + 25 Lys-tRNA(Lys) + 4 Met-tRNA(Met) + 13 Phe-tRNA(Phe) + 9 Pro-tRNA(Pro) + 30 Ser-tRNA(Ser) + 18 Thr-tRNA(Thr) + 3 Trp-tRNA(Trp) + 10 Tyr-tRNA(Tyr) + 25 Val-tRNA(Val) → 1434 H+ + 1434 phosphate + 717 ADP + 717 GDP + 26 tRNA(Ala) + 14 tRNA(Arg) + 16 tRNA(Asn) + 28 tRNA(Asp) + 6 tRNA(Cys) + 12 tRNA(Gln) + 19 tRNA(Glu) + 29 tRNA(Gly) + 11 tRNA(His) + 25 tRNA(Ile) + 35 tRNA(Leu) + 25 tRNA(Lys) + 4 tRNA(Met) + 13 tRNA(Phe) + 9 tRNA(Pro) + 30 tRNA(Ser) + 18 tRNA(Thr) + 3 tRNA(Trp) + 10 tRNA(Tyr) + 25 tRNA(Val) + YOL064C_peptide in the cytoplasm. r_YOL064C_peptide_translation, no gene assigned.
- 1542 H2O + 771 ATP + 771 GTP + 13 Ala-tRNA(Ala) + 17 Arg-tRNA(Arg) + 27 Asn-tRNA(Asn) + 18 Asp-tRNA(Asp) + 9 Cys-tRNA(Cys) + 13 Gln-tRNA(Gln) + 22 Glu-tRNA(Glu) + 25 Gly-tRNA(Gly) + 8 His-tRNA(His) + 22 Ile-tRNA(Ile) + 45 Leu-tRNA(Leu) + 24 Lys-tRNA(Lys) + 4 Met-tRNA(Met) + 18 Phe-tRNA(Phe) + 16 Pro-tRNA(Pro) + 26 Ser-tRNA(Ser) + 28 Thr-tRNA(Thr) + 8 Trp-tRNA(Trp) + 17 Tyr-tRNA(Tyr) + 25 Val-tRNA(Val) → 1542 H+ + 1542 phosphate + 771 ADP + 771 GDP + 13 tRNA(Ala) + 17 tRNA(Arg) + 27 tRNA(Asn) + 18 tRNA(Asp) + 9 tRNA(Cys) + 13 tRNA(Gln) + 22 tRNA(Glu) + 25 tRNA(Gly) + 8 tRNA(His) + 22 tRNA(Ile) + 45 tRNA(Leu) + 24 tRNA(Lys) + 4 tRNA(Met) + 18 tRNA(Phe) + 16 tRNA(Pro) + 26 tRNA(Ser) + 28 tRNA(Thr) + 8 tRNA(Trp) + 17 tRNA(Tyr) + 25 tRNA(Val) + YOL065C_peptide in the cytoplasm. r_YOL065C_peptide_translation, no gene assigned.
- 2370 H2O + 1185 ATP + 1185 GTP + 31 Ala-tRNA(Ala) + 34 Arg-tRNA(Arg) + 32 Asn-tRNA(Asn) + 40 Asp-tRNA(Asp) + 13 Cys-tRNA(Cys) + 15 Gln-tRNA(Gln) + 45 Glu-tRNA(Glu) + 37 Gly-tRNA(Gly) + 18 His-tRNA(His) + 32 Ile-tRNA(Ile) + 42 Leu-tRNA(Leu) + 42 Lys-tRNA(Lys) + 13 Met-tRNA(Met) + 20 Phe-tRNA(Phe) + 37 Pro-tRNA(Pro) + 32 Ser-tRNA(Ser) + 39 Thr-tRNA(Thr) + 6 Trp-tRNA(Trp) + 24 Tyr-tRNA(Tyr) + 40 Val-tRNA(Val) → 2370 H+ + 2370 phosphate + 1185 ADP + 1185 GDP + 31 tRNA(Ala) + 34 tRNA(Arg) + 32 tRNA(Asn) + 40 tRNA(Asp) + 13 tRNA(Cys) + 15 tRNA(Gln) + 45 tRNA(Glu) + 37 tRNA(Gly) + 18 tRNA(His) + 32 tRNA(Ile) + 42 tRNA(Leu) + 42 tRNA(Lys) + 13 tRNA(Met) + 20 tRNA(Phe) + 37 tRNA(Pro) + 32 tRNA(Ser) + 39 tRNA(Thr) + 6 tRNA(Trp) + 24 tRNA(Tyr) + 40 tRNA(Val) + YOL066C_peptide in the cytoplasm. r_YOL066C_peptide_translation, no gene assigned.
- 2018 H2O + 1009 ATP + 1009 GTP + 21 Ala-tRNA(Ala) + 18 Arg-tRNA(Arg) + 31 Asn-tRNA(Asn) + 33 Asp-tRNA(Asp) + 11 Cys-tRNA(Cys) + 18 Gln-tRNA(Gln) + 25 Glu-tRNA(Glu) + 20 Gly-tRNA(Gly) + 14 His-tRNA(His) + 38 Ile-tRNA(Ile) + 56 Leu-tRNA(Leu) + 48 Lys-tRNA(Lys) + 15 Met-tRNA(Met) + 27 Phe-tRNA(Phe) + 25 Pro-tRNA(Pro) + 30 Ser-tRNA(Ser) + 27 Thr-tRNA(Thr) + 3 Trp-tRNA(Trp) + 16 Tyr-tRNA(Tyr) + 28 Val-tRNA(Val) → 2018 H+ + 2018 phosphate + 1009 ADP + 1009 GDP + 21 tRNA(Ala) + 18 tRNA(Arg) + 31 tRNA(Asn) + 33 tRNA(Asp) + 11 tRNA(Cys) + 18 tRNA(Gln) + 25 tRNA(Glu) + 20 tRNA(Gly) + 14 tRNA(His) + 38 tRNA(Ile) + 56 tRNA(Leu) + 48 tRNA(Lys) + 15 tRNA(Met) + 27 tRNA(Phe) + 25 tRNA(Pro) + 30 tRNA(Ser) + 27 tRNA(Thr) + 3 tRNA(Trp) + 16 tRNA(Tyr) + 28 tRNA(Val) + YOL068C_peptide in the cytoplasm. r_YOL068C_peptide_translation, no gene assigned.
- 5182 H2O + 2591 ATP + 2591 GTP + 76 Ala-tRNA(Ala) + 55 Arg-tRNA(Arg) + 64 Asn-tRNA(Asn) + 60 Asp-tRNA(Asp) + 27 Cys-tRNA(Cys) + 42 Gln-tRNA(Gln) + 69 Glu-tRNA(Glu) + 80 Gly-tRNA(Gly) + 23 His-tRNA(His) + 95 Ile-tRNA(Ile) + 143 Leu-tRNA(Leu) + 69 Lys-tRNA(Lys) + 37 Met-tRNA(Met) + 75 Phe-tRNA(Phe) + 43 Pro-tRNA(Pro) + 110 Ser-tRNA(Ser) + 86 Thr-tRNA(Thr) + 11 Trp-tRNA(Trp) + 49 Tyr-tRNA(Tyr) + 81 Val-tRNA(Val) → 5182 H+ + 5182 phosphate + 2591 ADP + 2591 GDP + 76 tRNA(Ala) + 55 tRNA(Arg) + 64 tRNA(Asn) + 60 tRNA(Asp) + 27 tRNA(Cys) + 42 tRNA(Gln) + 69 tRNA(Glu) + 80 tRNA(Gly) + 23 tRNA(His) + 95 tRNA(Ile) + 143 tRNA(Leu) + 69 tRNA(Lys) + 37 tRNA(Met) + 75 tRNA(Phe) + 43 tRNA(Pro) + 110 tRNA(Ser) + 86 tRNA(Thr) + 11 tRNA(Trp) + 49 tRNA(Tyr) + 81 tRNA(Val) + YOL075C_peptide in the cytoplasm. r_YOL075C_peptide_translation, no gene assigned.
- 278 H2O + 139 ATP + 139 GTP + 6 Ala-tRNA(Ala) + 3 Asn-tRNA(Asn) + 4 Asp-tRNA(Asp) + 2 Gln-tRNA(Gln) + 4 Glu-tRNA(Glu) + 5 Gly-tRNA(Gly) + 3 His-tRNA(His) + 4 Ile-tRNA(Ile) + 7 Leu-tRNA(Leu) + 10 Lys-tRNA(Lys) + 3 Met-tRNA(Met) + 3 Phe-tRNA(Phe) + 5 Pro-tRNA(Pro) + 2 Ser-tRNA(Ser) + 3 Thr-tRNA(Thr) + 2 Tyr-tRNA(Tyr) + 3 Val-tRNA(Val) → 278 H+ + 278 phosphate + 139 ADP + 139 GDP + 6 tRNA(Ala) + 3 tRNA(Asn) + 4 tRNA(Asp) + 2 tRNA(Gln) + 4 tRNA(Glu) + 5 tRNA(Gly) + 3 tRNA(His) + 4 tRNA(Ile) + 7 tRNA(Leu) + 10 tRNA(Lys) + 3 tRNA(Met) + 3 tRNA(Phe) + 5 tRNA(Pro) + 2 tRNA(Ser) + 3 tRNA(Thr) + 2 tRNA(Tyr) + 3 tRNA(Val) + YOL077W_A_peptide in the cytoplasm. r_YOL077W_A_peptide_translation, no gene assigned.
- 1398 H2O + 699 ATP + 699 GTP + 35 Ala-tRNA(Ala) + 8 Arg-tRNA(Arg) + 11 Asn-tRNA(Asn) + 16 Asp-tRNA(Asp) + 8 Cys-tRNA(Cys) + 9 Gln-tRNA(Gln) + 20 Glu-tRNA(Glu) + 44 Gly-tRNA(Gly) + 10 His-tRNA(His) + 21 Ile-tRNA(Ile) + 24 Leu-tRNA(Leu) + 24 Lys-tRNA(Lys) + 8 Met-tRNA(Met) + 8 Phe-tRNA(Phe) + 13 Pro-tRNA(Pro) + 21 Ser-tRNA(Ser) + 14 Thr-tRNA(Thr) + 5 Trp-tRNA(Trp) + 14 Tyr-tRNA(Tyr) + 36 Val-tRNA(Val) → 1398 H+ + 1398 phosphate + 699 ADP + 699 GDP + 35 tRNA(Ala) + 8 tRNA(Arg) + 11 tRNA(Asn) + 16 tRNA(Asp) + 8 tRNA(Cys) + 9 tRNA(Gln) + 20 tRNA(Glu) + 44 tRNA(Gly) + 10 tRNA(His) + 21 tRNA(Ile) + 24 tRNA(Leu) + 24 tRNA(Lys) + 8 tRNA(Met) + 8 tRNA(Phe) + 13 tRNA(Pro) + 21 tRNA(Ser) + 14 tRNA(Thr) + 5 tRNA(Trp) + 14 tRNA(Tyr) + 36 tRNA(Val) + YOL086C_peptide in the cytoplasm. r_YOL086C_peptide_translation, no gene assigned.
- 1238 H2O + 619 ATP + 619 GTP + 14 Ala-tRNA(Ala) + 8 Arg-tRNA(Arg) + 21 Asn-tRNA(Asn) + 14 Asp-tRNA(Asp) + 5 Cys-tRNA(Cys) + 13 Gln-tRNA(Gln) + 12 Glu-tRNA(Glu) + 17 Gly-tRNA(Gly) + 3 His-tRNA(His) + 30 Ile-tRNA(Ile) + 38 Leu-tRNA(Leu) + 9 Lys-tRNA(Lys) + 9 Met-tRNA(Met) + 22 Phe-tRNA(Phe) + 16 Pro-tRNA(Pro) + 27 Ser-tRNA(Ser) + 8 Thr-tRNA(Thr) + 7 Trp-tRNA(Trp) + 12 Tyr-tRNA(Tyr) + 24 Val-tRNA(Val) → 1238 H+ + 1238 phosphate + 619 ADP + 619 GDP + 14 tRNA(Ala) + 8 tRNA(Arg) + 21 tRNA(Asn) + 14 tRNA(Asp) + 5 tRNA(Cys) + 13 tRNA(Gln) + 12 tRNA(Glu) + 17 tRNA(Gly) + 3 tRNA(His) + 30 tRNA(Ile) + 38 tRNA(Leu) + 9 tRNA(Lys) + 9 tRNA(Met) + 22 tRNA(Phe) + 16 tRNA(Pro) + 27 tRNA(Ser) + 8 tRNA(Thr) + 7 tRNA(Trp) + 12 tRNA(Tyr) + 24 tRNA(Val) + YOL092W_peptide in the cytoplasm. r_YOL092W_peptide_translation, no gene assigned.
- 1254 H2O + 627 ATP + 627 GTP + 10 Ala-tRNA(Ala) + 18 Arg-tRNA(Arg) + 16 Asn-tRNA(Asn) + 19 Asp-tRNA(Asp) + 9 Cys-tRNA(Cys) + 15 Gln-tRNA(Gln) + 22 Glu-tRNA(Glu) + 16 Gly-tRNA(Gly) + 9 His-tRNA(His) + 22 Ile-tRNA(Ile) + 31 Leu-tRNA(Leu) + 21 Lys-tRNA(Lys) + 12 Met-tRNA(Met) + 14 Phe-tRNA(Phe) + 10 Pro-tRNA(Pro) + 18 Ser-tRNA(Ser) + 16 Thr-tRNA(Thr) + 7 Trp-tRNA(Trp) + 8 Tyr-tRNA(Tyr) + 20 Val-tRNA(Val) → 1254 H+ + 1254 phosphate + 627 ADP + 627 GDP + 10 tRNA(Ala) + 18 tRNA(Arg) + 16 tRNA(Asn) + 19 tRNA(Asp) + 9 tRNA(Cys) + 15 tRNA(Gln) + 22 tRNA(Glu) + 16 tRNA(Gly) + 9 tRNA(His) + 22 tRNA(Ile) + 31 tRNA(Leu) + 21 tRNA(Lys) + 12 tRNA(Met) + 14 tRNA(Phe) + 10 tRNA(Pro) + 18 tRNA(Ser) + 16 tRNA(Thr) + 7 tRNA(Trp) + 8 tRNA(Tyr) + 20 tRNA(Val) + YOL096C_peptide in the cytoplasm. r_YOL096C_peptide_translation, no gene assigned.
- 1734 H2O + 867 ATP + 867 GTP + 22 Ala-tRNA(Ala) + 16 Arg-tRNA(Arg) + 11 Asn-tRNA(Asn) + 35 Asp-tRNA(Asp) + 6 Cys-tRNA(Cys) + 22 Gln-tRNA(Gln) + 28 Glu-tRNA(Glu) + 25 Gly-tRNA(Gly) + 9 His-tRNA(His) + 19 Ile-tRNA(Ile) + 33 Leu-tRNA(Leu) + 44 Lys-tRNA(Lys) + 9 Met-tRNA(Met) + 35 Phe-tRNA(Phe) + 21 Pro-tRNA(Pro) + 24 Ser-tRNA(Ser) + 27 Thr-tRNA(Thr) + 3 Trp-tRNA(Trp) + 12 Tyr-tRNA(Tyr) + 32 Val-tRNA(Val) → 1734 H+ + 1734 phosphate + 867 ADP + 867 GDP + 22 tRNA(Ala) + 16 tRNA(Arg) + 11 tRNA(Asn) + 35 tRNA(Asp) + 6 tRNA(Cys) + 22 tRNA(Gln) + 28 tRNA(Glu) + 25 tRNA(Gly) + 9 tRNA(His) + 19 tRNA(Ile) + 33 tRNA(Leu) + 44 tRNA(Lys) + 9 tRNA(Met) + 35 tRNA(Phe) + 21 tRNA(Pro) + 24 tRNA(Ser) + 27 tRNA(Thr) + 3 tRNA(Trp) + 12 tRNA(Tyr) + 32 tRNA(Val) + YOL097C_peptide in the cytoplasm. r_YOL097C_peptide_translation, no gene assigned.
- 2442 H2O + 1221 ATP + 1221 GTP + 45 Ala-tRNA(Ala) + 20 Arg-tRNA(Arg) + 24 Asn-tRNA(Asn) + 22 Asp-tRNA(Asp) + 10 Cys-tRNA(Cys) + 23 Gln-tRNA(Gln) + 25 Glu-tRNA(Glu) + 52 Gly-tRNA(Gly) + 10 His-tRNA(His) + 57 Ile-tRNA(Ile) + 52 Leu-tRNA(Leu) + 32 Lys-tRNA(Lys) + 16 Met-tRNA(Met) + 42 Phe-tRNA(Phe) + 20 Pro-tRNA(Pro) + 55 Ser-tRNA(Ser) + 43 Thr-tRNA(Thr) + 9 Trp-tRNA(Trp) + 15 Tyr-tRNA(Tyr) + 38 Val-tRNA(Val) → 2442 H+ + 2442 phosphate + 1221 ADP + 1221 GDP + 45 tRNA(Ala) + 20 tRNA(Arg) + 24 tRNA(Asn) + 22 tRNA(Asp) + 10 tRNA(Cys) + 23 tRNA(Gln) + 25 tRNA(Glu) + 52 tRNA(Gly) + 10 tRNA(His) + 57 tRNA(Ile) + 52 tRNA(Leu) + 32 tRNA(Lys) + 16 tRNA(Met) + 42 tRNA(Phe) + 20 tRNA(Pro) + 55 tRNA(Ser) + 43 tRNA(Thr) + 9 tRNA(Trp) + 15 tRNA(Tyr) + 38 tRNA(Val) + YOL103W_peptide in the cytoplasm. r_YOL103W_peptide_translation, no gene assigned.
- 2306 H2O + 1153 ATP + 1153 GTP + 50 Ala-tRNA(Ala) + 21 Arg-tRNA(Arg) + 25 Asn-tRNA(Asn) + 22 Asp-tRNA(Asp) + 15 Cys-tRNA(Cys) + 15 Gln-tRNA(Gln) + 30 Glu-tRNA(Glu) + 31 Gly-tRNA(Gly) + 11 His-tRNA(His) + 55 Ile-tRNA(Ile) + 55 Leu-tRNA(Leu) + 26 Lys-tRNA(Lys) + 16 Met-tRNA(Met) + 28 Phe-tRNA(Phe) + 19 Pro-tRNA(Pro) + 50 Ser-tRNA(Ser) + 29 Thr-tRNA(Thr) + 6 Trp-tRNA(Trp) + 18 Tyr-tRNA(Tyr) + 54 Val-tRNA(Val) → 2306 H+ + 2306 phosphate + 1153 ADP + 1153 GDP + 50 tRNA(Ala) + 21 tRNA(Arg) + 25 tRNA(Asn) + 22 tRNA(Asp) + 15 tRNA(Cys) + 15 tRNA(Gln) + 30 tRNA(Glu) + 31 tRNA(Gly) + 11 tRNA(His) + 55 tRNA(Ile) + 55 tRNA(Leu) + 26 tRNA(Lys) + 16 tRNA(Met) + 28 tRNA(Phe) + 19 tRNA(Pro) + 50 tRNA(Ser) + 29 tRNA(Thr) + 6 tRNA(Trp) + 18 tRNA(Tyr) + 54 tRNA(Val) + YOL122C_peptide in the cytoplasm. r_YOL122C_peptide_translation, no gene assigned.
- 1514 H2O + 757 ATP + 757 GTP + 24 Ala-tRNA(Ala) + 14 Arg-tRNA(Arg) + 24 Asn-tRNA(Asn) + 20 Asp-tRNA(Asp) + 5 Cys-tRNA(Cys) + 16 Gln-tRNA(Gln) + 14 Glu-tRNA(Glu) + 28 Gly-tRNA(Gly) + 11 His-tRNA(His) + 33 Ile-tRNA(Ile) + 38 Leu-tRNA(Leu) + 17 Lys-tRNA(Lys) + 10 Met-tRNA(Met) + 9 Phe-tRNA(Phe) + 20 Pro-tRNA(Pro) + 37 Ser-tRNA(Ser) + 14 Thr-tRNA(Thr) + 10 Tyr-tRNA(Tyr) + 34 Val-tRNA(Val) → 1514 H+ + 1514 phosphate + 757 ADP + 757 GDP + 24 tRNA(Ala) + 14 tRNA(Arg) + 24 tRNA(Asn) + 20 tRNA(Asp) + 5 tRNA(Cys) + 16 tRNA(Gln) + 14 tRNA(Glu) + 28 tRNA(Gly) + 11 tRNA(His) + 33 tRNA(Ile) + 38 tRNA(Leu) + 17 tRNA(Lys) + 10 tRNA(Met) + 9 tRNA(Phe) + 20 tRNA(Pro) + 37 tRNA(Ser) + 14 tRNA(Thr) + 10 tRNA(Tyr) + 34 tRNA(Val) + YOL126C_peptide in the cytoplasm. r_YOL126C_peptide_translation, no gene assigned.
- 3442 H2O + 1721 ATP + 1721 GTP + 56 Ala-tRNA(Ala) + 46 Arg-tRNA(Arg) + 47 Asn-tRNA(Asn) + 50 Asp-tRNA(Asp) + 11 Cys-tRNA(Cys) + 33 Gln-tRNA(Gln) + 56 Glu-tRNA(Glu) + 37 Gly-tRNA(Gly) + 25 His-tRNA(His) + 43 Ile-tRNA(Ile) + 60 Leu-tRNA(Leu) + 50 Lys-tRNA(Lys) + 23 Met-tRNA(Met) + 34 Phe-tRNA(Phe) + 46 Pro-tRNA(Pro) + 110 Ser-tRNA(Ser) + 53 Thr-tRNA(Thr) + 7 Trp-tRNA(Trp) + 24 Tyr-tRNA(Tyr) + 49 Val-tRNA(Val) → 3442 H+ + 3442 phosphate + 1721 ADP + 1721 GDP + 56 tRNA(Ala) + 46 tRNA(Arg) + 47 tRNA(Asn) + 50 tRNA(Asp) + 11 tRNA(Cys) + 33 tRNA(Gln) + 56 tRNA(Glu) + 37 tRNA(Gly) + 25 tRNA(His) + 43 tRNA(Ile) + 60 tRNA(Leu) + 50 tRNA(Lys) + 23 tRNA(Met) + 34 tRNA(Phe) + 46 tRNA(Pro) + 110 tRNA(Ser) + 53 tRNA(Thr) + 7 tRNA(Trp) + 24 tRNA(Tyr) + 49 tRNA(Val) + YOL130W_peptide in the cytoplasm. r_YOL130W_peptide_translation, no gene assigned.
- 1594 H2O + 797 ATP + 797 GTP + 13 Ala-tRNA(Ala) + 14 Arg-tRNA(Arg) + 36 Asn-tRNA(Asn) + 26 Asp-tRNA(Asp) + 8 Cys-tRNA(Cys) + 12 Gln-tRNA(Gln) + 23 Glu-tRNA(Glu) + 14 Gly-tRNA(Gly) + 12 His-tRNA(His) + 29 Ile-tRNA(Ile) + 36 Leu-tRNA(Leu) + 22 Lys-tRNA(Lys) + 5 Met-tRNA(Met) + 32 Phe-tRNA(Phe) + 13 Pro-tRNA(Pro) + 48 Ser-tRNA(Ser) + 24 Thr-tRNA(Thr) + 15 Tyr-tRNA(Tyr) + 16 Val-tRNA(Val) → 1594 H+ + 1594 phosphate + 797 ADP + 797 GDP + 13 tRNA(Ala) + 14 tRNA(Arg) + 36 tRNA(Asn) + 26 tRNA(Asp) + 8 tRNA(Cys) + 12 tRNA(Gln) + 23 tRNA(Glu) + 14 tRNA(Gly) + 12 tRNA(His) + 29 tRNA(Ile) + 36 tRNA(Leu) + 22 tRNA(Lys) + 5 tRNA(Met) + 32 tRNA(Phe) + 13 tRNA(Pro) + 48 tRNA(Ser) + 24 tRNA(Thr) + 15 tRNA(Tyr) + 16 tRNA(Val) + YOL136C_peptide in the cytoplasm. r_YOL136C_peptide_translation, no gene assigned.
- 1698 H2O + 849 ATP + 849 GTP + 36 Ala-tRNA(Ala) + 15 Arg-tRNA(Arg) + 20 Asn-tRNA(Asn) + 19 Asp-tRNA(Asp) + 6 Cys-tRNA(Cys) + 13 Gln-tRNA(Gln) + 33 Glu-tRNA(Glu) + 32 Gly-tRNA(Gly) + 12 His-tRNA(His) + 30 Ile-tRNA(Ile) + 37 Leu-tRNA(Leu) + 37 Lys-tRNA(Lys) + 7 Met-tRNA(Met) + 19 Phe-tRNA(Phe) + 15 Pro-tRNA(Pro) + 25 Ser-tRNA(Ser) + 26 Thr-tRNA(Thr) + 2 Trp-tRNA(Trp) + 12 Tyr-tRNA(Tyr) + 28 Val-tRNA(Val) → 1698 H+ + 1698 phosphate + 849 ADP + 849 GDP + 36 tRNA(Ala) + 15 tRNA(Arg) + 20 tRNA(Asn) + 19 tRNA(Asp) + 6 tRNA(Cys) + 13 tRNA(Gln) + 33 tRNA(Glu) + 32 tRNA(Gly) + 12 tRNA(His) + 30 tRNA(Ile) + 37 tRNA(Leu) + 37 tRNA(Lys) + 7 tRNA(Met) + 19 tRNA(Phe) + 15 tRNA(Pro) + 25 tRNA(Ser) + 26 tRNA(Thr) + 2 tRNA(Trp) + 12 tRNA(Tyr) + 28 tRNA(Val) + YOL140W_peptide in the cytoplasm. r_YOL140W_peptide_translation, no gene assigned.
- 682 H2O + 341 ATP + 341 GTP + 16 Ala-tRNA(Ala) + 7 Arg-tRNA(Arg) + 6 Asn-tRNA(Asn) + 9 Asp-tRNA(Asp) + Cys-tRNA(Cys) + 4 Gln-tRNA(Gln) + 12 Glu-tRNA(Glu) + 16 Gly-tRNA(Gly) + 6 His-tRNA(His) + 15 Ile-tRNA(Ile) + 12 Leu-tRNA(Leu) + 11 Lys-tRNA(Lys) + 9 Met-tRNA(Met) + 5 Phe-tRNA(Phe) + 6 Pro-tRNA(Pro) + 7 Ser-tRNA(Ser) + 7 Thr-tRNA(Thr) + 3 Trp-tRNA(Trp) + 3 Tyr-tRNA(Tyr) + 15 Val-tRNA(Val) → 682 H+ + 682 phosphate + 341 ADP + 341 GDP + 16 tRNA(Ala) + 7 tRNA(Arg) + 6 tRNA(Asn) + 9 tRNA(Asp) + tRNA(Cys) + 4 tRNA(Gln) + 12 tRNA(Glu) + 16 tRNA(Gly) + 6 tRNA(His) + 15 tRNA(Ile) + 12 tRNA(Leu) + 11 tRNA(Lys) + 9 tRNA(Met) + 5 tRNA(Phe) + 6 tRNA(Pro) + 7 tRNA(Ser) + 7 tRNA(Thr) + 3 tRNA(Trp) + 3 tRNA(Tyr) + 15 tRNA(Val) + YOL143C_peptide in the cytoplasm. r_YOL143C_peptide_translation, no gene assigned.
- 1374 H2O + 687 ATP + 687 GTP + 26 Ala-tRNA(Ala) + 10 Arg-tRNA(Arg) + 18 Asn-tRNA(Asn) + 25 Asp-tRNA(Asp) + 4 Cys-tRNA(Cys) + 9 Gln-tRNA(Gln) + 24 Glu-tRNA(Glu) + 19 Gly-tRNA(Gly) + 9 His-tRNA(His) + 19 Ile-tRNA(Ile) + 29 Leu-tRNA(Leu) + 32 Lys-tRNA(Lys) + 7 Met-tRNA(Met) + 22 Phe-tRNA(Phe) + 13 Pro-tRNA(Pro) + 25 Ser-tRNA(Ser) + 15 Thr-tRNA(Thr) + 3 Trp-tRNA(Trp) + 6 Tyr-tRNA(Tyr) + 28 Val-tRNA(Val) → 1374 H+ + 1374 phosphate + 687 ADP + 687 GDP + 26 tRNA(Ala) + 10 tRNA(Arg) + 18 tRNA(Asn) + 25 tRNA(Asp) + 4 tRNA(Cys) + 9 tRNA(Gln) + 24 tRNA(Glu) + 19 tRNA(Gly) + 9 tRNA(His) + 19 tRNA(Ile) + 29 tRNA(Leu) + 32 tRNA(Lys) + 7 tRNA(Met) + 22 tRNA(Phe) + 13 tRNA(Pro) + 25 tRNA(Ser) + 15 tRNA(Thr) + 3 tRNA(Trp) + 6 tRNA(Tyr) + 28 tRNA(Val) + YOL151W_peptide in the cytoplasm. r_YOL151W_peptide_translation, no gene assigned.
- 2486 H2O + 1243 ATP + 1243 GTP + 29 Ala-tRNA(Ala) + 30 Arg-tRNA(Arg) + 23 Asn-tRNA(Asn) + 25 Asp-tRNA(Asp) + 13 Cys-tRNA(Cys) + 18 Gln-tRNA(Gln) + 27 Glu-tRNA(Glu) + 38 Gly-tRNA(Gly) + 16 His-tRNA(His) + 56 Ile-tRNA(Ile) + 59 Leu-tRNA(Leu) + 33 Lys-tRNA(Lys) + 14 Met-tRNA(Met) + 40 Phe-tRNA(Phe) + 29 Pro-tRNA(Pro) + 54 Ser-tRNA(Ser) + 28 Thr-tRNA(Thr) + 11 Trp-tRNA(Trp) + 34 Tyr-tRNA(Tyr) + 44 Val-tRNA(Val) → 2486 H+ + 2486 phosphate + 1243 ADP + 1243 GDP + 29 tRNA(Ala) + 30 tRNA(Arg) + 23 tRNA(Asn) + 25 tRNA(Asp) + 13 tRNA(Cys) + 18 tRNA(Gln) + 27 tRNA(Glu) + 38 tRNA(Gly) + 16 tRNA(His) + 56 tRNA(Ile) + 59 tRNA(Leu) + 33 tRNA(Lys) + 14 tRNA(Met) + 40 tRNA(Phe) + 29 tRNA(Pro) + 54 tRNA(Ser) + 28 tRNA(Thr) + 11 tRNA(Trp) + 34 tRNA(Tyr) + 44 tRNA(Val) + YOL152W_peptide in the cytoplasm. r_YOL152W_peptide_translation, no gene assigned.
- 2274 H2O + 1137 ATP + 1137 GTP + 38 Ala-tRNA(Ala) + 20 Arg-tRNA(Arg) + 24 Asn-tRNA(Asn) + 19 Asp-tRNA(Asp) + 10 Cys-tRNA(Cys) + 15 Gln-tRNA(Gln) + 19 Glu-tRNA(Glu) + 54 Gly-tRNA(Gly) + 5 His-tRNA(His) + 46 Ile-tRNA(Ile) + 45 Leu-tRNA(Leu) + 25 Lys-tRNA(Lys) + 19 Met-tRNA(Met) + 42 Phe-tRNA(Phe) + 18 Pro-tRNA(Pro) + 47 Ser-tRNA(Ser) + 40 Thr-tRNA(Thr) + 13 Trp-tRNA(Trp) + 25 Tyr-tRNA(Tyr) + 44 Val-tRNA(Val) → 2274 H+ + 2274 phosphate + 1137 ADP + 1137 GDP + 38 tRNA(Ala) + 20 tRNA(Arg) + 24 tRNA(Asn) + 19 tRNA(Asp) + 10 tRNA(Cys) + 15 tRNA(Gln) + 19 tRNA(Glu) + 54 tRNA(Gly) + 5 tRNA(His) + 46 tRNA(Ile) + 45 tRNA(Leu) + 25 tRNA(Lys) + 19 tRNA(Met) + 42 tRNA(Phe) + 18 tRNA(Pro) + 47 tRNA(Ser) + 40 tRNA(Thr) + 13 tRNA(Trp) + 25 tRNA(Tyr) + 44 tRNA(Val) + YOL156W_peptide in the cytoplasm. r_YOL156W_peptide_translation, no gene assigned.
- 2362 H2O + 1181 ATP + 1181 GTP + 30 Ala-tRNA(Ala) + 29 Arg-tRNA(Arg) + 36 Asn-tRNA(Asn) + 42 Asp-tRNA(Asp) + 5 Cys-tRNA(Cys) + 12 Gln-tRNA(Gln) + 50 Glu-tRNA(Glu) + 33 Gly-tRNA(Gly) + 14 His-tRNA(His) + 34 Ile-tRNA(Ile) + 37 Leu-tRNA(Leu) + 44 Lys-tRNA(Lys) + 11 Met-tRNA(Met) + 36 Phe-tRNA(Phe) + 31 Pro-tRNA(Pro) + 50 Ser-tRNA(Ser) + 28 Thr-tRNA(Thr) + 20 Trp-tRNA(Trp) + 27 Tyr-tRNA(Tyr) + 21 Val-tRNA(Val) → 2362 H+ + 2362 phosphate + 1181 ADP + 1181 GDP + 30 tRNA(Ala) + 29 tRNA(Arg) + 36 tRNA(Asn) + 42 tRNA(Asp) + 5 tRNA(Cys) + 12 tRNA(Gln) + 50 tRNA(Glu) + 33 tRNA(Gly) + 14 tRNA(His) + 34 tRNA(Ile) + 37 tRNA(Leu) + 44 tRNA(Lys) + 11 tRNA(Met) + 36 tRNA(Phe) + 31 tRNA(Pro) + 50 tRNA(Ser) + 28 tRNA(Thr) + 20 tRNA(Trp) + 27 tRNA(Tyr) + 21 tRNA(Val) + YOL157C_peptide in the cytoplasm. r_YOL157C_peptide_translation, no gene assigned.
- 578 H2O + 289 ATP + 289 GTP + 14 Ala-tRNA(Ala) + 6 Arg-tRNA(Arg) + 9 Asn-tRNA(Asn) + 6 Asp-tRNA(Asp) + Cys-tRNA(Cys) + 3 Gln-tRNA(Gln) + 13 Glu-tRNA(Glu) + 11 Gly-tRNA(Gly) + 2 His-tRNA(His) + 11 Ile-tRNA(Ile) + 8 Leu-tRNA(Leu) + 12 Lys-tRNA(Lys) + 5 Met-tRNA(Met) + 7 Phe-tRNA(Phe) + 5 Pro-tRNA(Pro) + 9 Ser-tRNA(Ser) + 7 Thr-tRNA(Thr) + Trp-tRNA(Trp) + 3 Tyr-tRNA(Tyr) + 11 Val-tRNA(Val) → 578 H+ + 578 phosphate + 289 ADP + 289 GDP + 14 tRNA(Ala) + 6 tRNA(Arg) + 9 tRNA(Asn) + 6 tRNA(Asp) + tRNA(Cys) + 3 tRNA(Gln) + 13 tRNA(Glu) + 11 tRNA(Gly) + 2 tRNA(His) + 11 tRNA(Ile) + 8 tRNA(Leu) + 12 tRNA(Lys) + 5 tRNA(Met) + 7 tRNA(Phe) + 5 tRNA(Pro) + 9 tRNA(Ser) + 7 tRNA(Thr) + tRNA(Trp) + 3 tRNA(Tyr) + 11 tRNA(Val) + YOL165C_peptide in the cytoplasm. r_YOL165C_peptide_translation, no gene assigned.
- 2182 H2O + 1091 ATP + 1091 GTP + 35 Ala-tRNA(Ala) + 17 Arg-tRNA(Arg) + 20 Asn-tRNA(Asn) + 15 Asp-tRNA(Asp) + 9 Cys-tRNA(Cys) + 16 Gln-tRNA(Gln) + 11 Glu-tRNA(Glu) + 28 Gly-tRNA(Gly) + 12 His-tRNA(His) + 45 Ile-tRNA(Ile) + 73 Leu-tRNA(Leu) + 24 Lys-tRNA(Lys) + 14 Met-tRNA(Met) + 49 Phe-tRNA(Phe) + 34 Pro-tRNA(Pro) + 44 Ser-tRNA(Ser) + 22 Thr-tRNA(Thr) + 16 Trp-tRNA(Trp) + 35 Tyr-tRNA(Tyr) + 26 Val-tRNA(Val) → 2182 H+ + 2182 phosphate + 1091 ADP + 1091 GDP + 35 tRNA(Ala) + 17 tRNA(Arg) + 20 tRNA(Asn) + 15 tRNA(Asp) + 9 tRNA(Cys) + 16 tRNA(Gln) + 11 tRNA(Glu) + 28 tRNA(Gly) + 12 tRNA(His) + 45 tRNA(Ile) + 73 tRNA(Leu) + 24 tRNA(Lys) + 14 tRNA(Met) + 49 tRNA(Phe) + 34 tRNA(Pro) + 44 tRNA(Ser) + 22 tRNA(Thr) + 16 tRNA(Trp) + 35 tRNA(Tyr) + 26 tRNA(Val) + YOR002W_peptide in the cytoplasm. r_YOR002W_peptide_translation, no gene assigned.
- 5582 H2O + 2791 ATP + 2791 GTP + 89 Ala-tRNA(Ala) + 43 Arg-tRNA(Arg) + 70 Asn-tRNA(Asn) + 70 Asp-tRNA(Asp) + 26 Cys-tRNA(Cys) + 53 Gln-tRNA(Gln) + 59 Glu-tRNA(Glu) + 77 Gly-tRNA(Gly) + 26 His-tRNA(His) + 94 Ile-tRNA(Ile) + 145 Leu-tRNA(Leu) + 83 Lys-tRNA(Lys) + 28 Met-tRNA(Met) + 103 Phe-tRNA(Phe) + 48 Pro-tRNA(Pro) + 125 Ser-tRNA(Ser) + 86 Thr-tRNA(Thr) + 21 Trp-tRNA(Trp) + 67 Tyr-tRNA(Tyr) + 82 Val-tRNA(Val) → 5582 H+ + 5582 phosphate + 2791 ADP + 2791 GDP + 89 tRNA(Ala) + 43 tRNA(Arg) + 70 tRNA(Asn) + 70 tRNA(Asp) + 26 tRNA(Cys) + 53 tRNA(Gln) + 59 tRNA(Glu) + 77 tRNA(Gly) + 26 tRNA(His) + 94 tRNA(Ile) + 145 tRNA(Leu) + 83 tRNA(Lys) + 28 tRNA(Met) + 103 tRNA(Phe) + 48 tRNA(Pro) + 125 tRNA(Ser) + 86 tRNA(Thr) + 21 tRNA(Trp) + 67 tRNA(Tyr) + 82 tRNA(Val) + YOR011W_peptide in the cytoplasm. r_YOR011W_peptide_translation, no gene assigned.
- 1794 H2O + 897 ATP + 897 GTP + 15 Ala-tRNA(Ala) + 29 Arg-tRNA(Arg) + 22 Asn-tRNA(Asn) + 31 Asp-tRNA(Asp) + 12 Cys-tRNA(Cys) + 19 Gln-tRNA(Gln) + 21 Glu-tRNA(Glu) + 27 Gly-tRNA(Gly) + 9 His-tRNA(His) + 36 Ile-tRNA(Ile) + 49 Leu-tRNA(Leu) + 39 Lys-tRNA(Lys) + 7 Met-tRNA(Met) + 15 Phe-tRNA(Phe) + 20 Pro-tRNA(Pro) + 43 Ser-tRNA(Ser) + 26 Thr-tRNA(Thr) + 6 Trp-tRNA(Trp) + 7 Tyr-tRNA(Tyr) + 15 Val-tRNA(Val) → 1794 H+ + 1794 phosphate + 897 ADP + 897 GDP + 15 tRNA(Ala) + 29 tRNA(Arg) + 22 tRNA(Asn) + 31 tRNA(Asp) + 12 tRNA(Cys) + 19 tRNA(Gln) + 21 tRNA(Glu) + 27 tRNA(Gly) + 9 tRNA(His) + 36 tRNA(Ile) + 49 tRNA(Leu) + 39 tRNA(Lys) + 7 tRNA(Met) + 15 tRNA(Phe) + 20 tRNA(Pro) + 43 tRNA(Ser) + 26 tRNA(Thr) + 6 tRNA(Trp) + 7 tRNA(Tyr) + 15 tRNA(Val) + YOR025W_peptide in the cytoplasm. r_YOR025W_peptide_translation, no gene assigned.
- 1146 H2O + 573 ATP + 573 GTP + 13 Ala-tRNA(Ala) + 16 Arg-tRNA(Arg) + 16 Asn-tRNA(Asn) + 17 Asp-tRNA(Asp) + 8 Cys-tRNA(Cys) + 10 Gln-tRNA(Gln) + 17 Glu-tRNA(Glu) + 23 Gly-tRNA(Gly) + 10 His-tRNA(His) + 19 Ile-tRNA(Ile) + 25 Leu-tRNA(Leu) + 18 Lys-tRNA(Lys) + 10 Met-tRNA(Met) + 9 Phe-tRNA(Phe) + 10 Pro-tRNA(Pro) + 17 Ser-tRNA(Ser) + 18 Thr-tRNA(Thr) + 3 Trp-tRNA(Trp) + 13 Tyr-tRNA(Tyr) + 14 Val-tRNA(Val) → 1146 H+ + 1146 phosphate + 573 ADP + 573 GDP + 13 tRNA(Ala) + 16 tRNA(Arg) + 16 tRNA(Asn) + 17 tRNA(Asp) + 8 tRNA(Cys) + 10 tRNA(Gln) + 17 tRNA(Glu) + 23 tRNA(Gly) + 10 tRNA(His) + 19 tRNA(Ile) + 25 tRNA(Leu) + 18 tRNA(Lys) + 10 tRNA(Met) + 9 tRNA(Phe) + 10 tRNA(Pro) + 17 tRNA(Ser) + 18 tRNA(Thr) + 3 tRNA(Trp) + 13 tRNA(Tyr) + 14 tRNA(Val) + YOR040W_peptide in the cytoplasm. r_YOR040W_peptide_translation, no gene assigned.
- 2702 H2O + 1351 ATP + 1351 GTP + 35 Ala-tRNA(Ala) + 24 Arg-tRNA(Arg) + 48 Asn-tRNA(Asn) + 85 Asp-tRNA(Asp) + 2 Cys-tRNA(Cys) + 20 Gln-tRNA(Gln) + 42 Glu-tRNA(Glu) + 42 Gly-tRNA(Gly) + 11 His-tRNA(His) + 34 Ile-tRNA(Ile) + 40 Leu-tRNA(Leu) + 49 Lys-tRNA(Lys) + 18 Met-tRNA(Met) + 19 Phe-tRNA(Phe) + 35 Pro-tRNA(Pro) + 77 Ser-tRNA(Ser) + 47 Thr-tRNA(Thr) + 6 Trp-tRNA(Trp) + 5 Tyr-tRNA(Tyr) + 36 Val-tRNA(Val) → 2702 H+ + 2702 phosphate + 1351 ADP + 1351 GDP + 35 tRNA(Ala) + 24 tRNA(Arg) + 48 tRNA(Asn) + 85 tRNA(Asp) + 2 tRNA(Cys) + 20 tRNA(Gln) + 42 tRNA(Glu) + 42 tRNA(Gly) + 11 tRNA(His) + 34 tRNA(Ile) + 40 tRNA(Leu) + 49 tRNA(Lys) + 18 tRNA(Met) + 19 tRNA(Phe) + 35 tRNA(Pro) + 77 tRNA(Ser) + 47 tRNA(Thr) + 6 tRNA(Trp) + 5 tRNA(Tyr) + 36 tRNA(Val) + YOR054C_peptide in the cytoplasm. r_YOR054C_peptide_translation, no gene assigned.
- 1242 H2O + 621 ATP + 621 GTP + 36 Ala-tRNA(Ala) + 16 Arg-tRNA(Arg) + 11 Asn-tRNA(Asn) + 15 Asp-tRNA(Asp) + 4 Cys-tRNA(Cys) + 7 Gln-tRNA(Gln) + 18 Glu-tRNA(Glu) + 22 Gly-tRNA(Gly) + 8 His-tRNA(His) + 10 Ile-tRNA(Ile) + 25 Leu-tRNA(Leu) + 19 Lys-tRNA(Lys) + 7 Met-tRNA(Met) + 12 Phe-tRNA(Phe) + 22 Pro-tRNA(Pro) + 22 Ser-tRNA(Ser) + 20 Thr-tRNA(Thr) + 6 Trp-tRNA(Trp) + 14 Tyr-tRNA(Tyr) + 16 Val-tRNA(Val) → 1242 H+ + 1242 phosphate + 621 ADP + 621 GDP + 36 tRNA(Ala) + 16 tRNA(Arg) + 11 tRNA(Asn) + 15 tRNA(Asp) + 4 tRNA(Cys) + 7 tRNA(Gln) + 18 tRNA(Glu) + 22 tRNA(Gly) + 8 tRNA(His) + 10 tRNA(Ile) + 25 tRNA(Leu) + 19 tRNA(Lys) + 7 tRNA(Met) + 12 tRNA(Phe) + 22 tRNA(Pro) + 22 tRNA(Ser) + 20 tRNA(Thr) + 6 tRNA(Trp) + 14 tRNA(Tyr) + 16 tRNA(Val) + YOR065W_peptide in the cytoplasm. r_YOR065W_peptide_translation, no gene assigned.
- 2314 H2O + 1157 ATP + 1157 GTP + 32 Ala-tRNA(Ala) + 21 Arg-tRNA(Arg) + 19 Asn-tRNA(Asn) + 19 Asp-tRNA(Asp) + 8 Cys-tRNA(Cys) + 17 Gln-tRNA(Gln) + 16 Glu-tRNA(Glu) + 21 Gly-tRNA(Gly) + 10 His-tRNA(His) + 48 Ile-tRNA(Ile) + 81 Leu-tRNA(Leu) + 38 Lys-tRNA(Lys) + 9 Met-tRNA(Met) + 60 Phe-tRNA(Phe) + 26 Pro-tRNA(Pro) + 37 Ser-tRNA(Ser) + 31 Thr-tRNA(Thr) + 15 Trp-tRNA(Trp) + 29 Tyr-tRNA(Tyr) + 41 Val-tRNA(Val) → 2314 H+ + 2314 phosphate + 1157 ADP + 1157 GDP + 32 tRNA(Ala) + 21 tRNA(Arg) + 19 tRNA(Asn) + 19 tRNA(Asp) + 8 tRNA(Cys) + 17 tRNA(Gln) + 16 tRNA(Glu) + 21 tRNA(Gly) + 10 tRNA(His) + 48 tRNA(Ile) + 81 tRNA(Leu) + 38 tRNA(Lys) + 9 tRNA(Met) + 60 tRNA(Phe) + 26 tRNA(Pro) + 37 tRNA(Ser) + 31 tRNA(Thr) + 15 tRNA(Trp) + 29 tRNA(Tyr) + 41 tRNA(Val) + YOR067C_peptide in the cytoplasm. r_YOR067C_peptide_translation, no gene assigned.
- 2398 H2O + 1199 ATP + 1199 GTP + 41 Ala-tRNA(Ala) + 15 Arg-tRNA(Arg) + 29 Asn-tRNA(Asn) + 19 Asp-tRNA(Asp) + 15 Cys-tRNA(Cys) + 11 Gln-tRNA(Gln) + 19 Glu-tRNA(Glu) + 45 Gly-tRNA(Gly) + 11 His-tRNA(His) + 46 Ile-tRNA(Ile) + 45 Leu-tRNA(Leu) + 25 Lys-tRNA(Lys) + 22 Met-tRNA(Met) + 46 Phe-tRNA(Phe) + 21 Pro-tRNA(Pro) + 61 Ser-tRNA(Ser) + 40 Thr-tRNA(Thr) + 20 Trp-tRNA(Trp) + 32 Tyr-tRNA(Tyr) + 36 Val-tRNA(Val) → 2398 H+ + 2398 phosphate + 1199 ADP + 1199 GDP + 41 tRNA(Ala) + 15 tRNA(Arg) + 29 tRNA(Asn) + 19 tRNA(Asp) + 15 tRNA(Cys) + 11 tRNA(Gln) + 19 tRNA(Glu) + 45 tRNA(Gly) + 11 tRNA(His) + 46 tRNA(Ile) + 45 tRNA(Leu) + 25 tRNA(Lys) + 22 tRNA(Met) + 46 tRNA(Phe) + 21 tRNA(Pro) + 61 tRNA(Ser) + 40 tRNA(Thr) + 20 tRNA(Trp) + 32 tRNA(Tyr) + 36 tRNA(Val) + YOR071C_peptide in the cytoplasm. r_YOR071C_peptide_translation, no gene assigned.
- 1222 H2O + 611 ATP + 611 GTP + 12 Ala-tRNA(Ala) + 18 Arg-tRNA(Arg) + 8 Asn-tRNA(Asn) + 30 Asp-tRNA(Asp) + 5 Cys-tRNA(Cys) + 11 Gln-tRNA(Gln) + 15 Glu-tRNA(Glu) + 23 Gly-tRNA(Gly) + 7 His-tRNA(His) + 19 Ile-tRNA(Ile) + 29 Leu-tRNA(Leu) + 26 Lys-tRNA(Lys) + 11 Met-tRNA(Met) + 18 Phe-tRNA(Phe) + 18 Pro-tRNA(Pro) + 12 Ser-tRNA(Ser) + 16 Thr-tRNA(Thr) + 4 Trp-tRNA(Trp) + 11 Tyr-tRNA(Tyr) + 12 Val-tRNA(Val) → 1222 H+ + 1222 phosphate + 611 ADP + 611 GDP + 12 tRNA(Ala) + 18 tRNA(Arg) + 8 tRNA(Asn) + 30 tRNA(Asp) + 5 tRNA(Cys) + 11 tRNA(Gln) + 15 tRNA(Glu) + 23 tRNA(Gly) + 7 tRNA(His) + 19 tRNA(Ile) + 29 tRNA(Leu) + 26 tRNA(Lys) + 11 tRNA(Met) + 18 tRNA(Phe) + 18 tRNA(Pro) + 12 tRNA(Ser) + 16 tRNA(Thr) + 4 tRNA(Trp) + 11 tRNA(Tyr) + 12 tRNA(Val) + YOR074C_peptide in the cytoplasm. r_YOR074C_peptide_translation, no gene assigned.
- 3002 H2O + 1501 ATP + 1501 GTP + 34 Ala-tRNA(Ala) + 29 Arg-tRNA(Arg) + 57 Asn-tRNA(Asn) + 33 Asp-tRNA(Asp) + 7 Cys-tRNA(Cys) + 34 Gln-tRNA(Gln) + 30 Glu-tRNA(Glu) + 30 Gly-tRNA(Gly) + 21 His-tRNA(His) + 51 Ile-tRNA(Ile) + 85 Leu-tRNA(Leu) + 48 Lys-tRNA(Lys) + 23 Met-tRNA(Met) + 42 Phe-tRNA(Phe) + 39 Pro-tRNA(Pro) + 86 Ser-tRNA(Ser) + 48 Thr-tRNA(Thr) + 8 Trp-tRNA(Trp) + 19 Tyr-tRNA(Tyr) + 26 Val-tRNA(Val) → 3002 H+ + 3002 phosphate + 1501 ADP + 1501 GDP + 34 tRNA(Ala) + 29 tRNA(Arg) + 57 tRNA(Asn) + 33 tRNA(Asp) + 7 tRNA(Cys) + 34 tRNA(Gln) + 30 tRNA(Glu) + 30 tRNA(Gly) + 21 tRNA(His) + 51 tRNA(Ile) + 85 tRNA(Leu) + 48 tRNA(Lys) + 23 tRNA(Met) + 42 tRNA(Phe) + 39 tRNA(Pro) + 86 tRNA(Ser) + 48 tRNA(Thr) + 8 tRNA(Trp) + 19 tRNA(Tyr) + 26 tRNA(Val) + YOR081C_peptide in the cytoplasm. r_YOR081C_peptide_translation, no gene assigned.
- 1038 H2O + 519 ATP + 519 GTP + 21 Ala-tRNA(Ala) + 11 Arg-tRNA(Arg) + 12 Asn-tRNA(Asn) + 20 Asp-tRNA(Asp) + 2 Cys-tRNA(Cys) + 9 Gln-tRNA(Gln) + 17 Glu-tRNA(Glu) + 22 Gly-tRNA(Gly) + 5 His-tRNA(His) + 21 Ile-tRNA(Ile) + 21 Leu-tRNA(Leu) + 21 Lys-tRNA(Lys) + 2 Met-tRNA(Met) + 11 Phe-tRNA(Phe) + 10 Pro-tRNA(Pro) + 17 Ser-tRNA(Ser) + 7 Thr-tRNA(Thr) + Trp-tRNA(Trp) + 7 Tyr-tRNA(Tyr) + 22 Val-tRNA(Val) → 1038 H+ + 1038 phosphate + 519 ADP + 519 GDP + 21 tRNA(Ala) + 11 tRNA(Arg) + 12 tRNA(Asn) + 20 tRNA(Asp) + 2 tRNA(Cys) + 9 tRNA(Gln) + 17 tRNA(Glu) + 22 tRNA(Gly) + 5 tRNA(His) + 21 tRNA(Ile) + 21 tRNA(Leu) + 21 tRNA(Lys) + 2 tRNA(Met) + 11 tRNA(Phe) + 10 tRNA(Pro) + 17 tRNA(Ser) + 7 tRNA(Thr) + tRNA(Trp) + 7 tRNA(Tyr) + 22 tRNA(Val) + YOR095C_peptide in the cytoplasm. r_YOR095C_peptide_translation, no gene assigned.
- 1578 H2O + 789 ATP + 789 GTP + 24 Ala-tRNA(Ala) + 17 Arg-tRNA(Arg) + 14 Asn-tRNA(Asn) + 28 Asp-tRNA(Asp) + 7 Cys-tRNA(Cys) + 5 Gln-tRNA(Gln) + 25 Glu-tRNA(Glu) + 20 Gly-tRNA(Gly) + 15 His-tRNA(His) + 22 Ile-tRNA(Ile) + 25 Leu-tRNA(Leu) + 30 Lys-tRNA(Lys) + 9 Met-tRNA(Met) + 28 Phe-tRNA(Phe) + 19 Pro-tRNA(Pro) + 31 Ser-tRNA(Ser) + 17 Thr-tRNA(Thr) + 11 Trp-tRNA(Trp) + 27 Tyr-tRNA(Tyr) + 20 Val-tRNA(Val) → 1578 H+ + 1578 phosphate + 789 ADP + 789 GDP + 24 tRNA(Ala) + 17 tRNA(Arg) + 14 tRNA(Asn) + 28 tRNA(Asp) + 7 tRNA(Cys) + 5 tRNA(Gln) + 25 tRNA(Glu) + 20 tRNA(Gly) + 15 tRNA(His) + 22 tRNA(Ile) + 25 tRNA(Leu) + 30 tRNA(Lys) + 9 tRNA(Met) + 28 tRNA(Phe) + 19 tRNA(Pro) + 31 tRNA(Ser) + 17 tRNA(Thr) + 11 tRNA(Trp) + 27 tRNA(Tyr) + 20 tRNA(Val) + YOR099W_peptide in the cytoplasm. r_YOR099W_peptide_translation, no gene assigned.
- 1314 H2O + 657 ATP + 657 GTP + 28 Ala-tRNA(Ala) + 10 Arg-tRNA(Arg) + 15 Asn-tRNA(Asn) + 7 Asp-tRNA(Asp) + 3 Cys-tRNA(Cys) + 12 Gln-tRNA(Gln) + 12 Glu-tRNA(Glu) + 34 Gly-tRNA(Gly) + 3 His-tRNA(His) + 21 Ile-tRNA(Ile) + 28 Leu-tRNA(Leu) + 26 Lys-tRNA(Lys) + 8 Met-tRNA(Met) + 18 Phe-tRNA(Phe) + 16 Pro-tRNA(Pro) + 31 Ser-tRNA(Ser) + 24 Thr-tRNA(Thr) + 2 Trp-tRNA(Trp) + 7 Tyr-tRNA(Tyr) + 23 Val-tRNA(Val) → 1314 H+ + 1314 phosphate + 657 ADP + 657 GDP + 28 tRNA(Ala) + 10 tRNA(Arg) + 15 tRNA(Asn) + 7 tRNA(Asp) + 3 tRNA(Cys) + 12 tRNA(Gln) + 12 tRNA(Glu) + 34 tRNA(Gly) + 3 tRNA(His) + 21 tRNA(Ile) + 28 tRNA(Leu) + 26 tRNA(Lys) + 8 tRNA(Met) + 18 tRNA(Phe) + 16 tRNA(Pro) + 31 tRNA(Ser) + 24 tRNA(Thr) + 2 tRNA(Trp) + 7 tRNA(Tyr) + 23 tRNA(Val) + YOR100C_peptide in the cytoplasm. r_YOR100C_peptide_translation, no gene assigned.
- 2422 H2O + 1211 ATP + 1211 GTP + 49 Ala-tRNA(Ala) + 30 Arg-tRNA(Arg) + 36 Asn-tRNA(Asn) + 32 Asp-tRNA(Asp) + 8 Cys-tRNA(Cys) + 20 Gln-tRNA(Gln) + 42 Glu-tRNA(Glu) + 35 Gly-tRNA(Gly) + 14 His-tRNA(His) + 39 Ile-tRNA(Ile) + 43 Leu-tRNA(Leu) + 39 Lys-tRNA(Lys) + 13 Met-tRNA(Met) + 22 Phe-tRNA(Phe) + 30 Pro-tRNA(Pro) + 47 Ser-tRNA(Ser) + 33 Thr-tRNA(Thr) + 7 Trp-tRNA(Trp) + 19 Tyr-tRNA(Tyr) + 47 Val-tRNA(Val) → 2422 H+ + 2422 phosphate + 1211 ADP + 1211 GDP + 49 tRNA(Ala) + 30 tRNA(Arg) + 36 tRNA(Asn) + 32 tRNA(Asp) + 8 tRNA(Cys) + 20 tRNA(Gln) + 42 tRNA(Glu) + 35 tRNA(Gly) + 14 tRNA(His) + 39 tRNA(Ile) + 43 tRNA(Leu) + 39 tRNA(Lys) + 13 tRNA(Met) + 22 tRNA(Phe) + 30 tRNA(Pro) + 47 tRNA(Ser) + 33 tRNA(Thr) + 7 tRNA(Trp) + 19 tRNA(Tyr) + 47 tRNA(Val) + YOR108W_peptide in the cytoplasm. r_YOR108W_peptide_translation, no gene assigned.
- 4434 H2O + 2217 ATP + 2217 GTP + 60 Ala-tRNA(Ala) + 47 Arg-tRNA(Arg) + 53 Asn-tRNA(Asn) + 66 Asp-tRNA(Asp) + 9 Cys-tRNA(Cys) + 44 Gln-tRNA(Gln) + 67 Glu-tRNA(Glu) + 55 Gly-tRNA(Gly) + 21 His-tRNA(His) + 65 Ile-tRNA(Ile) + 106 Leu-tRNA(Leu) + 83 Lys-tRNA(Lys) + 18 Met-tRNA(Met) + 56 Phe-tRNA(Phe) + 57 Pro-tRNA(Pro) + 121 Ser-tRNA(Ser) + 70 Thr-tRNA(Thr) + 10 Trp-tRNA(Trp) + 42 Tyr-tRNA(Tyr) + 58 Val-tRNA(Val) → 4434 H+ + 4434 phosphate + 2217 ADP + 2217 GDP + 60 tRNA(Ala) + 47 tRNA(Arg) + 53 tRNA(Asn) + 66 tRNA(Asp) + 9 tRNA(Cys) + 44 tRNA(Gln) + 67 tRNA(Glu) + 55 tRNA(Gly) + 21 tRNA(His) + 65 tRNA(Ile) + 106 tRNA(Leu) + 83 tRNA(Lys) + 18 tRNA(Met) + 56 tRNA(Phe) + 57 tRNA(Pro) + 121 tRNA(Ser) + 70 tRNA(Thr) + 10 tRNA(Trp) + 42 tRNA(Tyr) + 58 tRNA(Val) + YOR109W_peptide in the cytoplasm. r_YOR109W_peptide_translation, no gene assigned.
- 1254 H2O + 627 ATP + 627 GTP + 20 Ala-tRNA(Ala) + 10 Arg-tRNA(Arg) + 19 Asn-tRNA(Asn) + 18 Asp-tRNA(Asp) + 2 Cys-tRNA(Cys) + 13 Gln-tRNA(Gln) + 19 Glu-tRNA(Glu) + 16 Gly-tRNA(Gly) + 9 His-tRNA(His) + 22 Ile-tRNA(Ile) + 30 Leu-tRNA(Leu) + 28 Lys-tRNA(Lys) + 4 Met-tRNA(Met) + 8 Phe-tRNA(Phe) + 19 Pro-tRNA(Pro) + 18 Ser-tRNA(Ser) + 19 Thr-tRNA(Thr) + 7 Trp-tRNA(Trp) + 8 Tyr-tRNA(Tyr) + 24 Val-tRNA(Val) → 1254 H+ + 1254 phosphate + 627 ADP + 627 GDP + 20 tRNA(Ala) + 10 tRNA(Arg) + 19 tRNA(Asn) + 18 tRNA(Asp) + 2 tRNA(Cys) + 13 tRNA(Gln) + 19 tRNA(Glu) + 16 tRNA(Gly) + 9 tRNA(His) + 22 tRNA(Ile) + 30 tRNA(Leu) + 28 tRNA(Lys) + 4 tRNA(Met) + 8 tRNA(Phe) + 19 tRNA(Pro) + 18 tRNA(Ser) + 19 tRNA(Thr) + 7 tRNA(Trp) + 8 tRNA(Tyr) + 24 tRNA(Val) + YOR120W_peptide in the cytoplasm. r_YOR120W_peptide_translation, no gene assigned.
- 938 H2O + 469 ATP + 469 GTP + 24 Ala-tRNA(Ala) + 13 Arg-tRNA(Arg) + 8 Asn-tRNA(Asn) + 10 Asp-tRNA(Asp) + 3 Cys-tRNA(Cys) + 10 Gln-tRNA(Gln) + 15 Glu-tRNA(Glu) + 13 Gly-tRNA(Gly) + 12 His-tRNA(His) + 15 Ile-tRNA(Ile) + 21 Leu-tRNA(Leu) + 13 Lys-tRNA(Lys) + 5 Met-tRNA(Met) + 8 Phe-tRNA(Phe) + 10 Pro-tRNA(Pro) + 15 Ser-tRNA(Ser) + 16 Thr-tRNA(Thr) + 3 Trp-tRNA(Trp) + 7 Tyr-tRNA(Tyr) + 13 Val-tRNA(Val) → 938 H+ + 938 phosphate + 469 ADP + 469 GDP + 24 tRNA(Ala) + 13 tRNA(Arg) + 8 tRNA(Asn) + 10 tRNA(Asp) + 3 tRNA(Cys) + 10 tRNA(Gln) + 15 tRNA(Glu) + 13 tRNA(Gly) + 12 tRNA(His) + 15 tRNA(Ile) + 21 tRNA(Leu) + 13 tRNA(Lys) + 5 tRNA(Met) + 8 tRNA(Phe) + 10 tRNA(Pro) + 15 tRNA(Ser) + 16 tRNA(Thr) + 3 tRNA(Trp) + 7 tRNA(Tyr) + 13 tRNA(Val) + YOR125C_peptide in the cytoplasm. r_YOR125C_peptide_translation, no gene assigned.
- 958 H2O + 479 ATP + 479 GTP + 17 Ala-tRNA(Ala) + 9 Arg-tRNA(Arg) + 11 Asn-tRNA(Asn) + 16 Asp-tRNA(Asp) + Cys-tRNA(Cys) + 10 Gln-tRNA(Gln) + 18 Glu-tRNA(Glu) + 16 Gly-tRNA(Gly) + 5 His-tRNA(His) + 18 Ile-tRNA(Ile) + 23 Leu-tRNA(Leu) + 19 Lys-tRNA(Lys) + 8 Met-tRNA(Met) + 14 Phe-tRNA(Phe) + 10 Pro-tRNA(Pro) + 12 Ser-tRNA(Ser) + 8 Thr-tRNA(Thr) + 4 Trp-tRNA(Trp) + 11 Tyr-tRNA(Tyr) + 9 Val-tRNA(Val) → 958 H+ + 958 phosphate + 479 ADP + 479 GDP + 17 tRNA(Ala) + 9 tRNA(Arg) + 11 tRNA(Asn) + 16 tRNA(Asp) + tRNA(Cys) + 10 tRNA(Gln) + 18 tRNA(Glu) + 16 tRNA(Gly) + 5 tRNA(His) + 18 tRNA(Ile) + 23 tRNA(Leu) + 19 tRNA(Lys) + 8 tRNA(Met) + 14 tRNA(Phe) + 10 tRNA(Pro) + 12 tRNA(Ser) + 8 tRNA(Thr) + 4 tRNA(Trp) + 11 tRNA(Tyr) + 9 tRNA(Val) + YOR126C_peptide in the cytoplasm. r_YOR126C_peptide_translation, no gene assigned.
- 2290 H2O + 1145 ATP + 1145 GTP + 48 Ala-tRNA(Ala) + 22 Arg-tRNA(Arg) + 27 Asn-tRNA(Asn) + 25 Asp-tRNA(Asp) + 9 Cys-tRNA(Cys) + 15 Gln-tRNA(Gln) + 37 Glu-tRNA(Glu) + 36 Gly-tRNA(Gly) + 14 His-tRNA(His) + 44 Ile-tRNA(Ile) + 56 Leu-tRNA(Leu) + 39 Lys-tRNA(Lys) + 17 Met-tRNA(Met) + 15 Phe-tRNA(Phe) + 32 Pro-tRNA(Pro) + 39 Ser-tRNA(Ser) + 31 Thr-tRNA(Thr) + Trp-tRNA(Trp) + 16 Tyr-tRNA(Tyr) + 49 Val-tRNA(Val) → 2290 H+ + 2290 phosphate + 1145 ADP + 1145 GDP + 48 tRNA(Ala) + 22 tRNA(Arg) + 27 tRNA(Asn) + 25 tRNA(Asp) + 9 tRNA(Cys) + 15 tRNA(Gln) + 37 tRNA(Glu) + 36 tRNA(Gly) + 14 tRNA(His) + 44 tRNA(Ile) + 56 tRNA(Leu) + 39 tRNA(Lys) + 17 tRNA(Met) + 15 tRNA(Phe) + 32 tRNA(Pro) + 39 tRNA(Ser) + 31 tRNA(Thr) + tRNA(Trp) + 16 tRNA(Tyr) + 49 tRNA(Val) + YOR128C_peptide in the cytoplasm. r_YOR128C_peptide_translation, no gene assigned.
- 1174 H2O + 587 ATP + 587 GTP + 27 Ala-tRNA(Ala) + 8 Arg-tRNA(Arg) + 10 Asn-tRNA(Asn) + 8 Asp-tRNA(Asp) + 6 Cys-tRNA(Cys) + 11 Gln-tRNA(Gln) + 14 Glu-tRNA(Glu) + 27 Gly-tRNA(Gly) + 4 His-tRNA(His) + 23 Ile-tRNA(Ile) + 28 Leu-tRNA(Leu) + 24 Lys-tRNA(Lys) + 3 Met-tRNA(Met) + 19 Phe-tRNA(Phe) + 9 Pro-tRNA(Pro) + 23 Ser-tRNA(Ser) + 19 Thr-tRNA(Thr) + 4 Trp-tRNA(Trp) + 5 Tyr-tRNA(Tyr) + 21 Val-tRNA(Val) → 1174 H+ + 1174 phosphate + 587 ADP + 587 GDP + 27 tRNA(Ala) + 8 tRNA(Arg) + 10 tRNA(Asn) + 8 tRNA(Asp) + 6 tRNA(Cys) + 11 tRNA(Gln) + 14 tRNA(Glu) + 27 tRNA(Gly) + 4 tRNA(His) + 23 tRNA(Ile) + 28 tRNA(Leu) + 24 tRNA(Lys) + 3 tRNA(Met) + 19 tRNA(Phe) + 9 tRNA(Pro) + 23 tRNA(Ser) + 19 tRNA(Thr) + 4 tRNA(Trp) + 5 tRNA(Tyr) + 21 tRNA(Val) + YOR130C_peptide in the cytoplasm. r_YOR130C_peptide_translation, no gene assigned.
- 1482 H2O + 741 ATP + 741 GTP + 29 Ala-tRNA(Ala) + 18 Arg-tRNA(Arg) + 21 Asn-tRNA(Asn) + 15 Asp-tRNA(Asp) + 3 Cys-tRNA(Cys) + 7 Gln-tRNA(Gln) + 19 Glu-tRNA(Glu) + 28 Gly-tRNA(Gly) + 7 His-tRNA(His) + 29 Ile-tRNA(Ile) + 34 Leu-tRNA(Leu) + 20 Lys-tRNA(Lys) + 5 Met-tRNA(Met) + 13 Phe-tRNA(Phe) + 20 Pro-tRNA(Pro) + 33 Ser-tRNA(Ser) + 30 Thr-tRNA(Thr) + Trp-tRNA(Trp) + 9 Tyr-tRNA(Tyr) + 29 Val-tRNA(Val) → 1482 H+ + 1482 phosphate + 741 ADP + 741 GDP + 29 tRNA(Ala) + 18 tRNA(Arg) + 21 tRNA(Asn) + 15 tRNA(Asp) + 3 tRNA(Cys) + 7 tRNA(Gln) + 19 tRNA(Glu) + 28 tRNA(Gly) + 7 tRNA(His) + 29 tRNA(Ile) + 34 tRNA(Leu) + 20 tRNA(Lys) + 5 tRNA(Met) + 13 tRNA(Phe) + 20 tRNA(Pro) + 33 tRNA(Ser) + 30 tRNA(Thr) + tRNA(Trp) + 9 tRNA(Tyr) + 29 tRNA(Val) + YOR136W_peptide in the cytoplasm. r_YOR136W_peptide_translation, no gene assigned.